One subsystem of AGORA2 Acinetobacter radioresistens SK82, a genome-scale metabolic model of Acinetobacter radioresistens SK82, version 2.01: 24 reactions and 50 genes.

reaction | equation | compartment | EC | gene rule | PMID
alcohol dehydrogenase (ethanol) | Ethanol + NAD+ ⇌ Acetaldehyde + H+ + NADH | cytosol | 1.1.1.1, 1.1.1.71 | (DOM24_RS03275 or WP_005015467.1 or ACIRA0001_RS03890 or ACIRA0001_RS06290 or WP_005019968.1 or ACIRA0001_RS06180 or WP_005404268.1 or WP_005015450.1 or WP_005015408.1 or mdh or WP_005017676.1 or ACIRA0001_RS00140) or (WP_005019968.1 or ACIRA0001_RS06290 or WP_005015467.1 or ACIRA0001_RS03890 or DOM24_RS03275 or WP_005017676.1 or ACIRA0001_RS00140 or WP_005015408.1 or mdh or WP_005404268.1 or WP_005015450.1 or ACIRA0001_RS06180) | -
Aldehyde Dehydrogenase (Acetaldehyde, NAD) | Acetaldehyde + H2O + NAD+ → Acetate + 2 H+ + NADH | cytosol | 1.2.1.3, 1.2.1.5 | ACIRA0001_RS00855 or WP_005015219.1 or ACIRA0001_RS06165 or ACIRA0001_RS05605 or DOM24_RS08705 or ACIRA0001_RS13490 or WP_005019918.1 or WP_001040544.1 or ACIRA0001_RS02050 | -
Acetyl Coenzyme A Synthetase | Acetate + ATP + CoA → Acetyl-CoA + AMP + Diphosphate | cytosol | 6.2.1.1 | ACIRA0001_RS11045 or WP_005017877.1 | -
pyruvate dehydrogenase (dihydrolipoamide) reversible | S-Acetyldihydrolipoamide + CoA ⇌ Acetyl-CoA + dihydrolipoamide | cytosol | 2.3.1.12 | ACIRA0001_RS09625 or ACIRA0001_RS11900 | -
pyruvate dehydrogenase (dihydrolipoamide dehydrogenase) | dihydrolipoamide + NAD+ → H+ + lipoamide + NADH | cytosol | 1.8.1.4 | ACIRA0001_RS06555 or ACIRA0001_RS04110 or ACIRA0001_RS11895 | -
Thiamin diphosphate carboxylase | Acetaldehyde + Thiamine diphosphate ⇌ Hydroxy ethyl Thiamin diphosphate | cytosol | - | (WP_005404883.1 or ACIRA0001_RS01645) or (WP_005404883.1 or ACIRA0001_RS01645) | -
aldehyde dehydrogenase D glyceraldehyde NAD | D-Glyceraldehyde + H2O + NAD+ → D-glycerate + 2 H+ + NADH | cytosol | - | WP_005015219.1 or ACIRA0001_RS06165 or ACIRA0001_RS00855 or ACIRA0001_RS05605 or ACIRA0001_RS13490 or DOM24_RS08705 or ACIRA0001_RS02050 or WP_001040544.1 or WP_005019918.1 | -
Enolase | D-Glycerate 2-phosphate ⇌ H2O + Phosphoenolpyruvate | cytosol | 4.2.1.11 | 596318.3.93_3.peg | -
Pyruvate Kinase | ADP + H+ + Phosphoenolpyruvate → ATP + Pyruvate | cytosol | 2.7.1.40 | - | -
L-Lactate Dehydrogenase | L-lactate + NAD+ ⇌ H+ + NADH + Pyruvate | cytosol | 1.1.1.27 | ACIRA0001_RS11340 or ACIRA0001_RS11340 | -
phosphoenolpyruvate synthase | ATP + H2O + Pyruvate → AMP + 2 H+ + Phosphoenolpyruvate + phosphate | cytosol | 2.7.9.2 | WP_005014811.1 or ACIRA0001_RS07245 | -
Fructose-Bisphosphate Aldolase | D-Fructose 1,6-bisphosphate ⇌ Dihydroxyacetone phosphate + Glyceraldehyde 3-phosphate | cytosol | 4.1.2.13 | 596318.3.1221_5.peg | -
Triose-Phosphate Isomerase | Dihydroxyacetone phosphate ⇌ Glyceraldehyde 3-phosphate | cytosol | 5.3.1.1 | 596318.3.1583_45.peg | -
D-Glyceraldehyde-3-phosphate:NADP+ oxidoreductase(phosphorylating) | Glyceraldehyde 3-phosphate + NADP+ + phosphate ⇌ 3-Phospho-D-glyceroyl phosphate + H+ + NADPH | cytosol | 1.2.1.13, 1.2.1.59 | ACIRA0001_RS13245 or (ACIRA0001_RS00865 or ACIRA0001_RS00895) | -
Diphosphoglyceromutase | 3-Phospho-D-glyceroyl phosphate ⇌ 2,3-bisphosphonato-D-glycerate(5-) + H+ | cytosol | 5.4.2.4 | ACIRA0001_RS12635 or WP_005018922.1 or ACIRA0001_RS09140 | -
Phosphoglycerate Kinase | 3-Phospho-D-glycerate + ATP ⇌ 3-Phospho-D-glyceroyl phosphate + ADP | cytosol | 2.7.2.3 | 596318.3.1219_30.peg | -
Fructose-Bisphosphatase | D-Fructose 1,6-bisphosphate + H2O → D-Fructose 6-phosphate + phosphate | cytosol | 3.1.3.11 | 596318.3.1321_8.peg | -
beta-D-Glucose 6-phosphate ketol-isomerase | beta-D-glucose 6-phosphate ⇌ D-Fructose 6-phosphate | cytosol | 5.3.1.9 | ACIRA0001_RS12645 or WP_005405338.1 | -
Glucose-6-Phosphate Isomerase | D-Glucose 6-phosphate ⇌ D-Fructose 6-phosphate | cytosol | 5.3.1.9 | 596318.3.2423_27.peg | -
Phosphoenolpyruvate Carboxykinase (GTP) | GTP + Oxaloacetate → CO2 + GDP + Phosphoenolpyruvate | cytosol | 4.1.1.32 | 596318.3.818_21.peg | -
Phosphofructokinase | ATP + D-Tagatose 6-phosphate → ADP + H+ + D-Tagatose 1,6-biphosphate | cytosol | 2.7.1.11 | WP_005015782.1 | -
Phosphoglycerate Mutase | D-Glycerate 2-phosphate ⇌ 3-Phospho-D-glycerate | cytosol | 5.4.2.1, 5.4.2.11, 5.4.2.12 | 596318.3.2761_34.peg | -
Phosphoglucomutase | D-Glucose 1-phosphate ⇌ D-Glucose 6-phosphate | cytosol | 5.4.2.2, 5.4.2.5, 5.4.2.8 | ACIRA0001_RS09140 | -
alpha-D-Glucose 6-phosphate ketol-isomerase | D-Glucose 6-phosphate ⇌ beta-D-glucose 6-phosphate | cytosol | 5.3.1.9 | WP_005405338.1 or ACIRA0001_RS12645 | -

Genes: ACIRA0001_RS11045, WP_005017877.1, DOM24_RS03275, WP_005015467.1, ACIRA0001_RS03890, ACIRA0001_RS06290, WP_005019968.1, ACIRA0001_RS06180, WP_005404268.1, WP_005015450.1, WP_005015408.1, mdh, WP_005017676.1, ACIRA0001_RS00140, ACIRA0001_RS00855, WP_005015219.1, ACIRA0001_RS06165, ACIRA0001_RS05605, DOM24_RS08705, ACIRA0001_RS13490, WP_005019918.1, WP_001040544.1, ACIRA0001_RS02050, ACIRA0001_RS12635, WP_005018922.1, ACIRA0001_RS09140, 596318.3.93_3.peg, 596318.3.1221_5.peg, 596318.3.1321_8.peg, WP_005405338.1, ACIRA0001_RS12645, ACIRA0001_RS13245, ACIRA0001_RS00865, ACIRA0001_RS00895, ACIRA0001_RS11340, ACIRA0001_RS09625, ACIRA0001_RS11900, ACIRA0001_RS06555, ACIRA0001_RS04110, ACIRA0001_RS11895, 596318.3.818_21.peg, WP_005015782.1, 596318.3.2423_27.peg, 596318.3.1219_30.peg, 596318.3.2761_34.peg, WP_005014811.1, ACIRA0001_RS07245, WP_005404883.1, ACIRA0001_RS01645, 596318.3.1583_45.peg

Subsystem: Glycolysis/gluconeogenesis